GECKO model of The Consensus Genome-Scale Metabolic Model of Yeast (SchubertP/DeleteriousGenes): Dipeptidases
Organism: Saccharomyces cerevisiae S288C
17 reactions and 3 genes.

1. dipeptidase, EC 3.4.13.18
   H2O + Gly-Met → L-methionine + L-glycine  (vacuole)

2. Vacuolar aminopeptidase 1 (EC 3.4.11.22) (Aminopeptidase yscI) (Leucine aminopeptidase IV) (LAPIV) (Lysosomal aminopeptidase III) (Polypeptidase) (Vacuolar aminopeptidase I) (rev)
   L-alanine + L-glycine + 0.534216 Vacuolar aminopeptidase 1 → H2O + Ala-Gly  (vacuole)
   Genes: APE1

3. Vacuolar aminopeptidase 1 (EC 3.4.11.22) (Aminopeptidase yscI) (Leucine aminopeptidase IV) (LAPIV) (Lysosomal aminopeptidase III) (Polypeptidase) (Vacuolar aminopeptidase I)
   H2O + Ala-Gly + 0.534216 Vacuolar aminopeptidase 1 → L-alanine + L-glycine  (vacuole)
   Genes: APE1

4. Vacuolar aminopeptidase 1 (EC 3.4.11.22) (Aminopeptidase yscI) (Leucine aminopeptidase IV) (LAPIV) (Lysosomal aminopeptidase III) (Polypeptidase) (Vacuolar aminopeptidase I) (rev)
   L-leucine + L-alanine + 0.534216 Vacuolar aminopeptidase 1 → H2O + Ala-Leu  (vacuole)
   Genes: APE1

5. Vacuolar aminopeptidase 1 (EC 3.4.11.22) (Aminopeptidase yscI) (Leucine aminopeptidase IV) (LAPIV) (Lysosomal aminopeptidase III) (Polypeptidase) (Vacuolar aminopeptidase I)
   H2O + Ala-Leu + 0.534216 Vacuolar aminopeptidase 1 → L-leucine + L-alanine  (vacuole)
   Genes: APE1

6. Methionine aminopeptidase 2 (MAP 2) (MetAP 2) (EC 3.4.11.18) (Peptidase M) (iso1) (rev)
   L-methionine + L-alanine + 0.574029 Methionine aminopeptidase 2 → H2O + Met-Ala  (vacuole)
   Genes: MAP2

7. Methionine aminopeptidase 2 (MAP 2) (MetAP 2) (EC 3.4.11.18) (Peptidase M) (iso1)
   H2O + Met-Ala + 0.574029 Methionine aminopeptidase 2 → L-methionine + L-alanine  (vacuole)
   Genes: MAP2

8. Methionine aminopeptidase 2 (MAP 2) (MetAP 2) (EC 3.4.11.18) (Peptidase M) (iso2) (rev)
   L-methionine + L-alanine + 0.446487 Methionine aminopeptidase 1 → H2O + Met-Ala  (vacuole)
   Genes: MAP1

9. Methionine aminopeptidase 2 (MAP 2) (MetAP 2) (EC 3.4.11.18) (Peptidase M) (iso2)
   H2O + Met-Ala + 0.446487 Methionine aminopeptidase 1 → L-methionine + L-alanine  (vacuole)
   Genes: MAP1

10. dipeptidase, EC 3.4.13.18
   H2O + Ala-Asp → L-aspartate + L-alanine  (vacuole)

11. L-alanyl-gamma-L-glutamate peptidase, EC 3.4.13.18
   H2O + Ala-Glu → L-glutamate + L-alanine  (vacuole)

12. cytosol nonspecific dipeptidase, EC 3.4.13.18
   H2O + Ala-Gln → L-glutamine + L-alanine  (vacuole)

13. Cytosol non-specific dipeptidase, EC 3.4.13.18
   H2O + Ala-His → L-histidine + L-alanine  (vacuole)

14. Cytosol non-specific dipeptidase, EC 3.4.13.18
   H2O + Ala-Thr → L-alanine + L-threonine  (vacuole)

15. Cytosol non-specific dipeptidase, EC 3.4.13.18
   H2O + Gly-Asn → L-asparagine + L-glycine  (vacuole)

16. Cytosol non-specific dipeptidase, EC 3.4.13.18
   H2O + Gly-Gln → L-glutamine + L-glycine  (vacuole)

17. cytosol nonspecific dipeptidase, EC 3.4.13.18
   H2O + Gly-Glu → L-glutamate + L-glycine  (vacuole)

Genes: APE1, MAP2, MAP1